One subsystem of 2702.439 (emmamglass/bacterialvaginosis_interactions), a genome-scale metabolic model of Gardnerella vaginalis: 9 reactions and 6 genes.
The model file names no subsystems; reactions are grouped by the subsystem or pathway that their identifiers have in BiGG, VMH, KEGG or MetaCyc, so a group may be only a fragment of its pathway.
The model names genes by KEGG entries, such as tfr:BR63_04245. These are probably homologs, not this organism's own genes.

1. (E)-4-hydroxy-3-methylbut-2-en-1-yl diphosphate reductase, EC 1.17.1.2
   1-Hydroxy-2-methyl-2-butenyl 4-diphosphate + NADH + H+ => DMAPP + H2O + NAD  (cytosol)
   Genes: tfr:BR63_04245

2. Isopentenylpyrophosphate Isomerase, EC 5.3.3.2
   Isopentenyldiphosphate <=> DMAPP  (cytosol)
   Genes: gvg:HMPREF0421_21151

3. (2E,6E)-farnesyl diphosphate synthetase, EC 2.5.1.1
   Isopentenyldiphosphate + DMAPP => PPi + H+ + Geranyldiphosphate  (cytosol)
   Genes: gvg:HMPREF0421_20604

4. (2E,6E)-farnesyl diphosphate synthase, EC 2.5.1.10
   Geranyldiphosphate + Isopentenyldiphosphate => Farnesyldiphosphate + PPi + H+  (cytosol)
   Genes: gvg:HMPREF0421_20604

5. Trans,Trans-Farnesyl-Diphosphate:Isopentenyl-Diphosphate Farnesyltranstransferase, EC 2.5.1.29
   Isopentenyldiphosphate + Farnesyldiphosphate => Geranylgeranyl diphosphate + PPi + H+  (cytosol)
   Genes: gvg:HMPREF0421_20604

6. (E)-4-hydroxy-3-methylbut-2-en-1-yl diphosphate reductase, EC 1.17.1.2
   NADPH + H+ + 1-Hydroxy-2-methyl-2-butenyl 4-diphosphate => Isopentenyldiphosphate + H2O + NADP  (cytosol)
   Genes: tfr:BR63_04245

7. Di-Trans,Poly-Cis-Decaprenyl-Diphosphate:Isopentenyl-Diphosphate, EC 2.5.1.31
   trans,trans,cis-Geranylgeranyl diphosphate + 7 Isopentenyldiphosphate => 7 PPi + 7 H+ + Bactoprenyl diphosphate  (cytosol)
   Genes: gvg:HMPREF0421_20508

8. Hydroxymethylglutaryl-Coa Reductase, EC 1.1.1.88
   Mevalonic acid + 2 NAD + CoA <=> 2 NADH + 2 H+ + HMG-CoA  (cytosol)
   Genes: gvg:HMPREF0421_21108

9. Atp:(R)-5-Diphosphomevalonate Carboxy-Lyase (Adding Atp; Isopentenyl-Diphosphate-Forming), EC 4.1.1.33
   5-diphosphomevalonate + ATP => Isopentenyldiphosphate + ADP + Phosphate + CO2  (cytosol)
   Genes: gvg:HMPREF0421_21152

Subsystem: Terpenoid backbone biosynthesis